AGORA 1.03 Streptococcus gallolyticus subsp. gallolyticus ATCC 43143: Fatty acid synthesis
Organism: Streptococcus gallolyticus subsp. gallolyticus ATCC 43143
96 reactions and 5 genes.

reaction | equation | compartment | EC | gene rule | PMID
3OAS100: 3-oxoacyl-[acyl-carrier-protein] synthase (n-C10:0) | H+ + Malonyl-[acyl-carrier protein] + Octanoyl-ACP (n-C8:0ACP) -> 3-Oxodecanoyl-[acyl-carrier protein] + acyl carrier protein + CO2 | cytosol | 2.3.1.86 | g.3836.peg.1623 and g.3836.peg.1182 | -
3OAR100: 3-oxoacyl-[acyl-carrier-protein] reductase (n-C10:0) | 3-Oxodecanoyl-[acyl-carrier protein] + H+ + NADPH <-> (R)-3-Hydroxydecanoyl-[acyl-carrier protein] + NADP+ | cytosol | 1.1.1.100, 2.3.1.-, 2.3.1.85 | g.3836.peg.1840 | -
AACPS7: acyl-[acyl-carrier-protein] synthetase  (n-C12:0) | acyl carrier protein + ATP + laurate -> AMP + Dodecanoyl-ACP (n-C12:0ACP) + Diphosphate | cytosol | 6.2.1. | - | -
3OAS140: 3-oxoacyl-[acyl-carrier-protein] synthase (n-C14:0) | Dodecanoyl-ACP (n-C12:0ACP) + H+ + Malonyl-[acyl-carrier protein] -> 3-Oxotetradecanoyl-[acyl-carrier protein] + acyl carrier protein + CO2 | cytosol | 2.3.1.86 | g.3836.peg.1182 and g.3836.peg.1623 | -
3OAR140: 3-oxoacyl-[acyl-carrier-protein] reductase (n-C14:0) | 3-Oxotetradecanoyl-[acyl-carrier protein] + H+ + NADPH <-> (R)-3-Hydroxytetradecanoyl-[acyl-carrier protein] + NADP+ | cytosol | 1.1.1.100, 2.3.1.-, 2.3.1.85 | g.3836.peg.1840 | -
3OAS10M11: 10-methyl-undecanoyl-ACPmalonyl-[acyl-carrier-protein] C-acyltransferase (decarboxylating) | 10-methyl-undecanoyl-ACP + H+ + Malonyl-[acyl-carrier protein] -> 12-methyl-3-oxo-tridecanoyl-ACP + acyl carrier protein + CO2 | cytosol | - | g.3836.peg.1182 and g.3836.peg.1623 | -
3OAR12M13: 12-methyl-3-oxo-tridecanoyl-ACPNADP+ oxidoreductase | 12-methyl-3-oxo-tridecanoyl-ACP + H+ + NADPH <-> 12-methyl-3-hydroxy-tridecanoyl-ACP + NADP+ | cytosol | - | g.3836.peg.1840 | -
3OAS120: 3-oxoacyl-[acyl-carrier-protein] synthase (n-C12:0) | Decanoyl-ACP (n-C10:0ACP) + H+ + Malonyl-[acyl-carrier protein] -> 3-Oxododecanoyl-[acyl-carrier protein] + acyl carrier protein + CO2 | cytosol | 2.3.1.86 | g.3836.peg.1623 and g.3836.peg.1182 | -
3OAR120: 3-oxoacyl-[acyl-carrier-protein] reductase (n-C12:0) | 3-Oxododecanoyl-[acyl-carrier protein] + H+ + NADPH <-> (R)-3-Hydroxydodecanoyl-[acyl-carrier protein] + NADP+ | cytosol | 1.1.1.100, 2.3.1.-, 2.3.1.85 | g.3836.peg.1840 | -
3OAS121: 3-oxoacyl-[acyl-carrier-protein] synthase (n-C12:1) | cis-dec-3-enoyl-[acyl-carrier protein] (n-C10:1) + H+ + Malonyl-[acyl-carrier protein] -> 3-oxo-cis-dodec-5-enoyl-[acyl-carrier protein] + acyl carrier protein + CO2 | cytosol | 2.3.1.41 | - | -
3OAS12M13: 12-methyl-tridecanoyl-ACPmalonyl-[acyl-carrier-protein] C-acyltransferase (decarboxylating) | 12-methyl-tridecanoyl-ACP + H+ + Malonyl-[acyl-carrier protein] -> 14-methyl-3-oxo-pentadecanoyl-ACP + acyl carrier protein + CO2 | cytosol | - | g.3836.peg.1623 and g.3836.peg.1182 | -
3OAR14M15: 14-methyl-3-oxo-pentadecanoyl-ACPNADP+ oxidoreductase | 14-methyl-3-oxo-pentadecanoyl-ACP + H+ + NADPH <-> 14-methyl-3-hydroxy-pentadecanoyl-ACP + NADP+ | cytosol | - | g.3836.peg.1840 | -
3OAS160: 3-oxoacyl-[acyl-carrier-protein] synthase (n-C16:0) | H+ + Malonyl-[acyl-carrier protein] + Myristoyl-ACP (n-C14:0ACP) -> 3-Oxohexadecanoyl-[acyl-carrier protein] + acyl carrier protein + CO2 | cytosol | 2.3.1.86 | g.3836.peg.1182 and g.3836.peg.1623 | -
3OAR160: 3-oxoacyl-[acyl-carrier-protein] reductase (n-C16:0) | 3-Oxohexadecanoyl-[acyl-carrier protein] + H+ + NADPH <-> R-3-hydroxypalmitoyl-[acyl-carrier protein] + NADP+ | cytosol | 1.1.1.100, 2.3.1.-, 2.3.1.85 | g.3836.peg.1840 | -
3OAS161: 3-oxoacyl-[acyl-carrier-protein] synthase (n-C16:1) | H+ + Malonyl-[acyl-carrier protein] + cis-tetradec-7-enoyl-[acyl-carrier protein] (n-C14:1) -> 3-oxo-cis-palm-9-eoyl-[acyl-carrier protein] + acyl carrier protein + CO2 | cytosol | 2.3.1.41 | - | -
3OAS180: 3-oxoacyl-[acyl-carrier-protein] synthase (n-C18:0) | H+ + Malonyl-[acyl-carrier protein] + Palmitoyl-ACP (n-C16:0ACP) -> 3-Oxooctadecanoyl-[acyl-carrier protein] + acyl carrier protein + CO2 | cytosol | 2.3.1.41 | g.3836.peg.1182 and g.3836.peg.1623 | -
3OAR180: 3-oxoacyl-[acyl-carrier-protein] reductase (n-C18:0) | 3-Oxooctadecanoyl-[acyl-carrier protein] + H+ + NADPH <-> (R)-3-Hydroxyoctadecanoyl-[acyl-carrier protein] + NADP+ | cytosol | 1.1.1.100 | g.3836.peg.1840 | -
3OAS2M3: 2-methylpropionyl-ACPmalonyl-[acyl-carrier-protein] C-acyltransferase (decarboxylating) | 2-methylpropionyl-ACP,isobutyryl-ACP + H+ + Malonyl-[acyl-carrier protein] -> 4-methyl-3-oxo-pentanoyl-ACP + acyl carrier protein + CO2 | cytosol | - | g.3836.peg.1623 and g.3836.peg.1182 | -
3OAR4M5: 4-methyl-3-oxo-pentanoyl-ACPNADP+ oxidoreductase | 4-methyl-3-oxo-pentanoyl-ACP + H+ + NADPH <-> 4-methyl-3-hydroxy-pentanoyl-ACP + NADP+ | cytosol | - | g.3836.peg.1840 | -
3OAS3M4: 3-methylbutanoyl-ACPmalonyl-[acyl-carrier-protein] C-acyltransferase (decarboxylating) | 3-methylbutanoyl-ACP,isovaleryl-ACP + H+ + Malonyl-[acyl-carrier protein] -> 5-methyl-3-oxo-hexanoyl-ACP + acyl carrier protein + CO2 | cytosol | - | g.3836.peg.1623 and g.3836.peg.1182 | -
3OAR5M6: 5-methyl-3-oxo-hexanoyl-ACPNADP+ oxidoreductase | 5-methyl-3-oxo-hexanoyl-ACP + H+ + NADPH <-> 5-methyl-3-hydroxy-hexanoyl-ACP + NADP+ | cytosol | - | g.3836.peg.1840 | -
3HAD5M6: 5-methyl-3-hydroxy-hexanoyl-ACP hydro-lyase | 5-methyl-3-hydroxy-hexanoyl-ACP -> 5-methyl-trans-hex-2-enoyl-ACP + H2O | cytosol | - | unknown gene | -
EAR5M6x: 5-methyl-trans-hex-2-enoyl-ACPNAD+ oxidoreductase (A-specific) | 5-methyl-trans-hex-2-enoyl-ACP + H+ + NADH -> 5-methyl-hexanoyl-ACP + NAD+ | cytosol | - | unknown gene | -
3OAS5M6: 5-methyl-hexanoyl-ACPmalonyl-[acyl-carrier-protein] C-acyltransferase (decarboxylating) | 5-methyl-hexanoyl-ACP + H+ + Malonyl-[acyl-carrier protein] -> 7-methyl-3-oxo-octanoyl-ACP + acyl carrier protein + CO2 | cytosol | - | g.3836.peg.1182 and g.3836.peg.1623 | -
3OAR7M8: 7-methyl-3-oxo-octanoyl-ACPNADP+ oxidoreductase | 7-methyl-3-oxo-octanoyl-ACP + H+ + NADPH <-> 7-methyl-3-hydroxy-octanoyl-ACP + NADP+ | cytosol | - | g.3836.peg.1840 | -
3HAD7M8: 7-methyl-3-hydroxy-octanoyl-ACP hydro-lyase | 7-methyl-3-hydroxy-octanoyl-ACP -> 7-methyl-trans-oct-2-enoyl-ACP + H2O | cytosol | - | unknown gene | -
EAR7M8x: 7-methyl-trans-oct-2-enoyl-ACPNAD+ oxidoreductase (A-specific) | 7-methyl-trans-oct-2-enoyl-ACP + H+ + NADH -> 7-methyl-octanoyl-ACP + NAD+ | cytosol | - | unknown gene | -
3OAS7M8: 7-methyl-octanoyl-ACPmalonyl-[acyl-carrier-protein] C-acyltransferase (decarboxylating) | 7-methyl-octanoyl-ACP + H+ + Malonyl-[acyl-carrier protein] -> 9-methyl-3-oxo-decanoyl-ACP + acyl carrier protein + CO2 | cytosol | - | g.3836.peg.1182 and g.3836.peg.1623 | -
3OAR9M10: 9-methyl-3-oxo-decanoyl-ACPNADP+ oxidoreductase | 9-methyl-3-oxo-decanoyl-ACP + H+ + NADPH <-> 9-methyl-3-hydroxy-decanoyl-ACP + NADP+ | cytosol | - | g.3836.peg.1840 | -
3HAD9M10: 9-methyl-3-hydroxy-decanoyl-ACP hydro-lyase | 9-methyl-3-hydroxy-decanoyl-ACP -> 9-methyl-trans-dec-2-enoyl-ACP + H2O | cytosol | - | unknown gene | -
EAR9M10x: 9-methyl-trans-dec-2-enoyl-ACPNAD+ oxidoreductase (A-specific) | 9-methyl-trans-dec-2-enoyl-ACP + H+ + NADH -> 9-methyl-decanoyl-ACP + NAD+ | cytosol | - | unknown gene | -
3OAS9M10: 9-methyl-decanoyl-ACPmalonyl-[acyl-carrier-protein] C-acyltransferase (decarboxylating) | 9-methyl-decanoyl-ACP + H+ + Malonyl-[acyl-carrier protein] -> 11-methyl-3-oxo-dodecanoyl-ACP + acyl carrier protein + CO2 | cytosol | - | g.3836.peg.1182 and g.3836.peg.1623 | -
3OAR11M12: 11-methyl-3-oxo-dodecanoyl-ACPNADP+ oxidoreductase | 11-methyl-3-oxo-dodecanoyl-ACP + H+ + NADPH <-> 11-methyl-3-hydroxy-dodecanoyl-ACP + NADP+ | cytosol | - | g.3836.peg.1840 | -
3HAD11M12: 11-methyl-3-hydroxy-dodecanoyl-ACP hydro-lyase | 11-methyl-3-hydroxy-dodecanoyl-ACP -> 11-methyl-trans-dodec-2-enoyl-ACP + H2O | cytosol | - | unknown gene | -
EAR11M12x: 11-methyl-trans-dodec-2-enoyl-ACPNAD+ oxidoreductase (A-specific) | 11-methyl-trans-dodec-2-enoyl-ACP + H+ + NADH -> 11-methyl-dodecanoyl-ACP + NAD+ | cytosol | - | unknown gene | -
3OAS11M12: 11-methyl-dodecanoyl-ACPmalonyl-[acyl-carrier-protein] C-acyltransferase (decarboxylating) | 11-methyl-dodecanoyl-ACP + H+ + Malonyl-[acyl-carrier protein] -> 13-methyl-3-oxo-tetra-decanoyl-ACP + acyl carrier protein + CO2 | cytosol | - | g.3836.peg.1623 and g.3836.peg.1182 | -
3OAR13M14: 13-methyl-3-oxo-tetra-decanoyl-ACPNADP+ oxidoreductase | 13-methyl-3-oxo-tetra-decanoyl-ACP + H+ + NADPH <-> 13-methyl-3-hydroxy-tetra-decanoyl-ACP + NADP+ | cytosol | - | g.3836.peg.1840 | -
3HAD13M14: 13-methyl-3-hydroxy-tetra-decanoyl-ACP hydro-lyase | 13-methyl-3-hydroxy-tetra-decanoyl-ACP -> 13-methyl-trans-tetra-dec-2-enoyl-ACP + H2O | cytosol | - | unknown gene | -
EAR13M14x: 13-methyl-trans-tetra-dec-2-enoyl-ACPNAD+ oxidoreductase (A-specific) | 13-methyl-trans-tetra-dec-2-enoyl-ACP + H+ + NADH -> 13-methyl-tetra-decanoyl-ACP + NAD+ | cytosol | - | unknown gene | -
3OAS13M14: 13-methyl-tetra-decanoyl-ACPmalonyl-[acyl-carrier-protein] C-acyltransferase (decarboxylating) | 13-methyl-tetra-decanoyl-ACP + H+ + Malonyl-[acyl-carrier protein] -> 15-methyl-3-oxo-hexa-decanoyl-ACP + acyl carrier protein + CO2 | cytosol | - | g.3836.peg.1182 and g.3836.peg.1623 | -
3OAR15M16: 15-methyl-3-oxo-hexa-decanoyl-ACPNADP+ oxidoreductase | 15-methyl-3-oxo-hexa-decanoyl-ACP + H+ + NADPH <-> 15-methyl-3-hydroxy-hexa-decanoyl-ACP + NADP+ | cytosol | - | g.3836.peg.1840 | -
3HAD15M16: 15-methyl-3-hydroxy-hexa-decanoyl-ACP hydro-lyase | 15-methyl-3-hydroxy-hexa-decanoyl-ACP -> 15-methyl-trans-hexa-dec-2-enoyl-ACP + H2O | cytosol | - | unknown gene | -
EAR15M16: 15mtpalm2eACP[c][e]:nad[c]P+ oxidoreductase (A-specific) | 15-methyl-trans-hexa-dec-2-enoyl-ACP + H+ + NADPH -> 15-methyl-hexa-decanoyl-ACP + NADP+ | cytosol | - | unknown gene | -
3OAS4M3O6: 4-methyl-3-oxo-hexanoyl-ACPmalonyl-[acyl-carrier-protein] C-acyltransferase (decarboxylating) | 2-methylbutanoyl-ACP,2-methylbutyryl-ACP + H+ + Malonyl-[acyl-carrier protein] -> 4-methyl-3-oxo-hexanoyl-ACP + acyl carrier protein + CO2 | cytosol | - | g.3836.peg.1182 and g.3836.peg.1623 | -
3OAR4M6: 4-methyl-3-oxo-hexanoyl-ACPNADP+ oxidoreductase | 4-methyl-3-oxo-hexanoyl-ACP + H+ + NADPH <-> 4-methyl-3-hydroxy-hexanoyl-ACP + NADP+ | cytosol | - | g.3836.peg.1840 | -
3HAD4M6: 4-methyl-3-hydroxy-hexanoyl-ACP hydro-lyase | 4-methyl-3-hydroxy-hexanoyl-ACP -> 4-methyl-trans-hex-2-enoyl-ACP + H2O | cytosol | - | unknown gene | -
EAR4M6x: 4-methyl-trans-hex-2-enoyl-ACPNAD+ oxidoreductase (A-specific) | 4-methyl-trans-hex-2-enoyl-ACP + H+ + NADH -> 4-methyl-hexanoyl-ACP + NAD+ | cytosol | - | unknown gene | -
3OAS4M6: 4-methyl-hexanoyl-ACPmalonyl-[acyl-carrier-protein] C-acyltransferase (decarboxylating) | 4-methyl-hexanoyl-ACP + H+ + Malonyl-[acyl-carrier protein] -> 6-methyl-3-oxo-octanoyl-ACP + acyl carrier protein + CO2 | cytosol | - | g.3836.peg.1623 and g.3836.peg.1182 | -
3OAR6M8: 6-methyl-3-oxo-octanoyl-ACPNADP+ oxidoreductase | 6-methyl-3-oxo-octanoyl-ACP + H+ + NADPH <-> 6-methyl-3-hydroxy-octanoyl-ACP + NADP+ | cytosol | - | g.3836.peg.1840 | -
3HAD6M8: 6-methyl-3-hydroxy-octanoyl-ACP hydro-lyase | 6-methyl-3-hydroxy-octanoyl-ACP -> 6-methyl-trans-oct-2-enoyl-ACP + H2O | cytosol | - | unknown gene | -
EAR6M8x: 6-methyl-trans-oct-2-enoyl-ACPNAD+ oxidoreductase (A-specific) | 6-methyl-trans-oct-2-enoyl-ACP + H+ + NADH -> 6-methyl-octanoyl-ACP + NAD+ | cytosol | - | unknown gene | -
3OAS6M8: 6-methyl-octanoyl-ACPmalonyl-[acyl-carrier-protein] C-acyltransferase (decarboxylating) | 6-methyl-octanoyl-ACP + H+ + Malonyl-[acyl-carrier protein] -> 8-methyl-3-oxo-decanoyl-ACP + acyl carrier protein + CO2 | cytosol | - | g.3836.peg.1623 and g.3836.peg.1182 | -
3OAR8M10: 8-methyl-3-oxo-decanoyl-ACPNADP+ oxidoreductase | 8-methyl-3-oxo-decanoyl-ACP + H+ + NADPH <-> 8-methyl-3-hydroxy-decanoyl-ACP + NADP+ | cytosol | - | g.3836.peg.1840 | -
3HAD8M10: 8-methyl-3-hydroxy-decanoyl-ACP hydro-lyase | 8-methyl-3-hydroxy-decanoyl-ACP -> 8-methyl-trans-dec-2-enoyl-ACP + H2O | cytosol | - | unknown gene | -
EAR8M10x: 8-methyl-trans-dec-2-enoyl-ACPNAD+ oxidoreductase (A-specific) | 8-methyl-trans-dec-2-enoyl-ACP + H+ + NADH -> 8-methyl-decanoyl-ACP + NAD+ | cytosol | - | unknown gene | -
3OAS8M10: 8-methyl-decanoyl-ACPmalonyl-[acyl-carrier-protein] C-acyltransferase (decarboxylating) | 8-methyl-decanoyl-ACP + H+ + Malonyl-[acyl-carrier protein] -> 10-methyl-3-oxo-dodecanoyl-ACP + acyl carrier protein + CO2 | cytosol | - | g.3836.peg.1182 and g.3836.peg.1623 | -
3OAR10M12: 10-methyl-3-oxo-dodecanoyl-ACPNADP+ oxidoreductase | 10-methyl-3-oxo-dodecanoyl-ACP + H+ + NADPH <-> 10-methyl-3-hydroxy-dodecanoyl-ACP + NADP+ | cytosol | - | g.3836.peg.1840 | -
3HAD10M12: 10-methyl-3-hydroxy-dodecanoyl-ACP hydro-lyase | 10-methyl-3-hydroxy-dodecanoyl-ACP -> 10-methyl-trans-dodec-2-enoyl-ACP + H2O | cytosol | - | unknown gene | -
EAR10M12x: 10-methyl-trans-dodec-2-enoyl-ACPNAD+ oxidoreductase (A-specific) | 10-methyl-trans-dodec-2-enoyl-ACP + H+ + NADH -> 10-methyl-dodecanoyl-ACP + NAD+ | cytosol | - | unknown gene | -
3OAS10M12: 10-methyl-dodecanoyl-ACPmalonyl-[acyl-carrier-protein] C-acyltransferase (decarboxylating) | 10-methyl-dodecanoyl-ACP + H+ + Malonyl-[acyl-carrier protein] -> 12-methyl-3-oxo-tetra-decanoyl-ACP + acyl carrier protein + CO2 | cytosol | - | g.3836.peg.1623 and g.3836.peg.1182 | -
3OAR12M14: 12-methyl-3-oxo-tetra-decanoyl-ACPNADP+ oxidoreductase | 12-methyl-3-oxo-tetra-decanoyl-ACP + H+ + NADPH <-> 12-methyl-3-hydroxy-tetra-decanoyl-ACP + NADP+ | cytosol | - | g.3836.peg.1840 | -
3HAD12M14: 12-methyl-3-hydroxy-tetra-decanoyl-ACP hydro-lyase | 12-methyl-3-hydroxy-tetra-decanoyl-ACP -> 12-methyl-trans-tetra-dec-2-enoyl-ACP + H2O | cytosol | - | unknown gene | -
EAR12M14: 12mtmrs2eACP[c][e]:nad[c]P+ oxidoreductase (A-specific) | 12-methyl-trans-tetra-dec-2-enoyl-ACP + H+ + NADPH -> 12-methyl-tetra-decanoyl-ACP + NADP+ | cytosol | - | unknown gene | -
3OAS12M14: 12-methyl-tetra-decanoyl-ACPmalonyl-[acyl-carrier-protein] C-acyltransferase (decarboxylating) | 12-methyl-tetra-decanoyl-ACP + H+ + Malonyl-[acyl-carrier protein] -> 14-methyl-3-oxo-hexa-decanoyl-ACP + acyl carrier protein + CO2 | cytosol | - | g.3836.peg.1623 and g.3836.peg.1182 | -
3OAR14M16: 14-methyl-3-oxo-hexa-decanoyl-ACPNADP+ oxidoreductase | 14-methyl-3-oxo-hexa-decanoyl-ACP + H+ + NADPH <-> 14-methyl-3-hydroxy-hexa-decanoyl-ACP + NADP+ | cytosol | - | g.3836.peg.1840 | -
3HAD14M16: 14-methyl-3-hydroxy-hexa-decanoyl-ACP hydro-lyase | 14-methyl-3-hydroxy-hexa-decanoyl-ACP -> 14-methyl-trans-hexa-dec-2-enoyl-ACP + H2O | cytosol | - | unknown gene | -
EAR14M16: 14mtpalm2eACP[c][e]:nad[c]P+ oxidoreductase (A-specific) | 14-methyl-trans-hexa-dec-2-enoyl-ACP + H+ + NADPH -> 14-methyl-hexa-decanoyl-ACP + NADP+ | cytosol | - | unknown gene | -
3OAS4M5: 4-methyl-pentanoyl-ACPmalonyl-[acyl-carrier-protein] C-acyltransferase (decarboxylating) | 4-methyl-pentanoyl-ACP + H+ + Malonyl-[acyl-carrier protein] -> 6-methyl-3-oxo-heptanoyl-ACP + acyl carrier protein + CO2 | cytosol | - | g.3836.peg.1623 and g.3836.peg.1182 | -
3OAR6M7: 6-methyl-3-oxo-heptanoyl-ACPNADP+ oxidoreductase | 6-methyl-3-oxo-heptanoyl-ACP + H+ + NADPH <-> 6-methyl-3-hydroxy-heptanoyl-ACP + NADP+ | cytosol | - | g.3836.peg.1840 | -
3OAS60: 3-oxoacyl-[acyl-carrier-protein] synthase (n-C6:0) | Butyryl-ACP (n-C4:0ACP) + H+ + Malonyl-[acyl-carrier protein] -> 3-Oxohexanoyl-[acyl-carrier protein] + acyl carrier protein + CO2 | cytosol | 2.3.1.86 | g.3836.peg.1623 and g.3836.peg.1182 | -
3OAR60: 3-oxoacyl-[acyl-carrier-protein] reductase (n-C6:0) | 3-Oxohexanoyl-[acyl-carrier protein] + H+ + NADPH <-> (R)-3-Hydroxyhexanoyl-[acyl-carrier protein] + NADP+ | cytosol | 1.1.1.100, 2.3.1.-, 2.3.1.85 | g.3836.peg.1840 | -
3OAS6M7: 6-methyl-heptanoyl-ACPmalonyl-[acyl-carrier-protein] C-acyltransferase (decarboxylating) | 6-methyl-heptanoyl-ACP + H+ + Malonyl-[acyl-carrier protein] -> 8-methyl-3-oxo-nonanoyl-ACP + acyl carrier protein + CO2 | cytosol | - | g.3836.peg.1623 and g.3836.peg.1182 | -
3OAR8M9: 8-methyl-3-oxo-nonanoyl-ACPNADP+ oxidoreductase | 8-methyl-3-oxo-nonanoyl-ACP + H+ + NADPH <-> 8-methyl-3-hydroxy-nonanoyl-ACP + NADP+ | cytosol | - | g.3836.peg.1840 | -
3OAS80: 3-oxoacyl-[acyl-carrier-protein] synthase (n-C8:0) | H+ + Hexanoyl-ACP (n-C6:0ACP) + Malonyl-[acyl-carrier protein] -> 3-Oxooctanoyl-[acyl-carrier protein] + acyl carrier protein + CO2 | cytosol | 2.3.1.86 | g.3836.peg.1623 and g.3836.peg.1182 | -
3OAR80: 3-oxoacyl-[acyl-carrier-protein] reductase (n-C8:0) | 3-Oxooctanoyl-[acyl-carrier protein] + H+ + NADPH <-> (R)-3-Hydroxyoctanoyl-[acyl-carrier protein] + NADP+ | cytosol | 1.1.1.100, 2.3.1.-, 2.3.1.85 | g.3836.peg.1840 | -
3OAS8M9: 8-methyl-nonanoyl-ACPmalonyl-[acyl-carrier-protein] C-acyltransferase (decarboxylating) | 8-methyl-nonanoyl-ACP + H+ + Malonyl-[acyl-carrier protein] -> 10-methyl-3-oxo-undecanoyl-ACP + acyl carrier protein + CO2 | cytosol | - | g.3836.peg.1182 and g.3836.peg.1623 | -
3OAR10M11: 10-methyl-3-oxo-undecanoyl-ACPNADP+ oxidoreductase | 10-methyl-3-oxo-undecanoyl-ACP + H+ + NADPH <-> 10-methyl-3-hydroxy-undecanoyl-ACP + NADP+ | cytosol | - | g.3836.peg.1840 | -
EAR121x: enoyl-[acyl-carrier-protein] reductase (NADH) (n-C12:1) | H+ + NADH + trans-3-cis-5-dodecenoyl-[acyl-carrier protein] -> cis-dodec-5-enoyl-[acyl-carrier protein] (n-C12:1) + NAD+ | cytosol | 1.3.1.9 | - | -
3OAS141: 3-oxoacyl-[acyl-carrier-protein] synthase (n-C14:1) | cis-dodec-5-enoyl-[acyl-carrier protein] (n-C12:1) + H+ + Malonyl-[acyl-carrier protein] -> 3-oxo-cis-myristol-7-eoyl-[acyl-carrier protein] + acyl carrier protein + CO2 | cytosol | 2.3.1.41 | - | -
EAR161x: enoyl-[acyl-carrier-protein] reductase (NADH) (n-C16:1) | H+ + NADH + trans-3-cis-9-palmitoleoyl-[acyl-carrier protein] -> cis-hexadec-9-enoyl-[acyl-carrier protein] (n-C16:1) + NAD+ | cytosol | 1.3.1.9 | - | -
3OAS181: 3-oxoacyl-[acyl-carrier-protein] synthase (n-C18:1) | H+ + cis-hexadec-9-enoyl-[acyl-carrier protein] (n-C16:1) + Malonyl-[acyl-carrier protein] -> 3-oxo-cis-vacc-11-enoyl-[acyl-carrier protein] + acyl carrier protein + CO2 | cytosol | 2.3.1.179 | - | -
EAR181x: enoyl-[acyl-carrier-protein] reductase (NADH) (n-C18:1) | H+ + NADH + trans-3-cis-11-vacceoyl-[acyl-carrier protein] -> NAD+ + cis-octadec-11-enoyl-[acyl-carrier protein] (n-C18:1) | cytosol | 1.3.1.9 | - | -
FACOAL140: fatty-acid--CoA ligase (tetradecanoate) | ATP + CoA + tetradecanoate (n-C14:0) <-> AMP + Diphosphate + Tetradecanoyl-CoA (n-C14:0CoA) | cytosol | - | g.3836.peg.1673 or g.3836.peg.1491 | -
FACOAL160: fatty-acid--CoA ligase (hexadecanoate) | ATP + CoA + Hexadecanoate (n-C16:0) <-> AMP + Palmitoyl-CoA (n-C16:0CoA) + Diphosphate | cytosol | 6.2.1.3 | g.3836.peg.1673 or g.3836.peg.1491 | -
FACOAL161: Fatty-Acid- Coenzyme A Ligase (Hexadecenoate) | ATP + CoA + Hexadecenoate (n-C16:1) <-> AMP + Hexadecenoyl-CoA (n-C16:1CoA) + Diphosphate | cytosol | - | g.3836.peg.1491 or g.3836.peg.1673 | -
FACOAL180: fatty-acid--CoA ligase (octadecanoate) | ATP + CoA + octadecanoate (n-C18:0) <-> AMP + Diphosphate + Stearoyl-CoA (n-C18:0CoA) | cytosol | 6.2.1.3 | g.3836.peg.1673 or g.3836.peg.1491 | -
FACOAL181: fatty-acid--CoA ligase (octadecenoate) | ATP + CoA + octadecenoate (n-C18:1) <-> AMP + Octadecenoyl-CoA (n-C18:1CoA) + Diphosphate | cytosol | - | g.3836.peg.1491 or g.3836.peg.1673 | -
FACOALAI15: fatty-acid--CoA ligase (ANTEISO15) | ATP + CoA + Fatty acid (Anteiso-C15:0) <-> fa4coa,Anteiso-C15:0 CoA Anteisopentadecanoyl-CoA + AMP + Diphosphate | cytosol | - | g.3836.peg.1491 or g.3836.peg.1673 | -
FACOALAI17: fatty-acid--CoA ligase (ANTEISO17) | ATP + CoA + Fatty acid (Anteiso-C17:0) <-> fa12coa,Anteiso-C17:0 CoA Anteisoheptadecanoyl-CoA + AMP + Diphosphate | cytosol | - | g.3836.peg.1491 or g.3836.peg.1673 | -
FACOALI14: fatty-acid--CoA ligase (ISO14) | ATP + CoA + Fatty acid (Iso-C14:0) <-> AMP + fa1coa,Iso-C14:0 CoA Isotetradecanoyl-CoA + Diphosphate | cytosol | - | g.3836.peg.1491 or g.3836.peg.1673 | -
FACOALI15: fatty-acid--CoA ligase (ISO15) | ATP + CoA + Fatty acid (Iso-C15:0) <-> AMP + fa3coa,Iso-C15:0 CoA Isopentadecanoyl-CoA + Diphosphate | cytosol | - | g.3836.peg.1491 or g.3836.peg.1673 | -
FACOALI16: fatty-acid--CoA ligase (ISO16) | ATP + CoA + Fatty acid (iso-C16:0) <-> AMP + fa6coa,Iso-C16:0 CoA Isohexadecanoyl-CoA + Diphosphate | cytosol | - | g.3836.peg.1673 or g.3836.peg.1491 | -
FACOALI17: fatty-acid--CoA ligase (ISO17) | ATP + CoA + Fatty acid (Iso-C17:0) <-> AMP + fa11coa, Iso-C17:0 CoA Isoheptadecanoyl-CoA + Diphosphate | cytosol | - | g.3836.peg.1673 or g.3836.peg.1491 | -
KAS14: beta-ketoacyl-ACP synthase | Acetyl-ACP + H+ + Malonyl-[acyl-carrier protein] -> acyl carrier protein + Acetoacetyl-ACP + CO2 | cytosol | 2.3.1.-, 2.3.1.179, 2.3.1.180 | g.3836.peg.1623 and g.3836.peg.1182 | -
3OAR40: 3-oxoacyl-[acyl-carrier-protein] reductase (n-C4:0) | Acetoacetyl-ACP + H+ + NADPH <-> (3R)-3-Hydroxyacyl-[acyl-carrier protein] + NADP+ | cytosol | 1.1.1.100 | g.3836.peg.1840 | -
KAS_HP: 3-hydroxy-palmetoyl-ACP synthesis | 2 H+ + Malonyl-[acyl-carrier protein] + Myristoyl-ACP (n-C14:0ACP) + NADPH -> R-3-hydroxypalmitoyl-[acyl-carrier protein] + acyl carrier protein + CO2 + NADP+ | cytosol | - | - | -

Genes: g.3836.peg.1840, g.3836.peg.1623, g.3836.peg.1182, g.3836.peg.1673, g.3836.peg.1491